Nucleotide metabolism - Ignavibacterium album
KEGG pathway ial01232
Organism: Ignavibacterium album (Prokaryotes > Bacteria > Ignavibacteriota > Ignavibacterium)
Derived from the reference map by orthology, which does not show that the pathway is active here.
Class: Pathway map

Guanine ribonucleotide biosynthesis, IMP => GDP,GTP (module M00050, complete in this genome)
1. IMP => Xanthosine 5'-phosphate. IMP + NAD+ + H2O <=> Xanthosine 5'-phosphate + NADH + H+ (R01130, EC 1.1.1.205). Catalysed by IMP dehydrogenase: guaB (IALB_1778).
2. Xanthosine 5'-phosphate => GMP. ATP + Xanthosine 5'-phosphate + Ammonia <=> AMP + Diphosphate + GMP (R01230, EC 6.3.5.2). Catalysed by GMP synthase (glutamine-hydrolysing): guaA (IALB_0810). Alternatively: ATP + Xanthosine 5'-phosphate + L-Glutamine + H2O <=> AMP + Diphosphate + GMP + L-Glutamate (R01231, EC 6.3.5.2). Catalysed by GMP synthase (glutamine-hydrolysing): guaA.
3. GMP <=> GDP. ATP + GMP <=> ADP + GDP (R00332, EC 2.7.4.8). Catalysed by guanylate kinase: gmk (IALB_0708).
4. GDP <=> GTP. ATP + GDP <=> ADP + GTP (R00330, EC 2.7.4.6). Catalysed by nucleoside-diphosphate kinase: ndk (IALB_2102).

Pyrimidine ribonucleotide biosynthesis, UMP => UDP/UTP,CDP/CTP (module M00052, complete in this genome)
1. UMP <=> UDP. ATP + UMP <=> ADP + UDP (R00158, EC 2.7.4.22). Catalysed by uridylate kinase: pyrH (IALB_0700).
2. UDP <=> UTP. ATP + UDP <=> ADP + UTP (R00156, EC 2.7.4.6). Catalysed by nucleoside-diphosphate kinase: ndk.
3. UTP => CTP. ATP + UTP + Ammonia <=> ADP + Orthophosphate + CTP (R00571, EC 6.3.4.2). Catalysed by CTP synthase: pyrG (IALB_1856). Alternatively: ATP + UTP + L-Glutamine + H2O <=> ADP + Orthophosphate + CTP + L-Glutamate (R00573, EC 6.3.4.2). Catalysed by CTP synthase: pyrG.
4. CTP <=> CDP. ATP + CDP <=> ADP + CTP (R00570, EC 2.7.4.6). Catalysed by nucleoside-diphosphate kinase: ndk.

Adenine ribonucleotide biosynthesis, IMP => ADP,ATP (module M00049, complete in this genome)
1. IMP => N6-(1,2-Dicarboxyethyl)-AMP. GTP + IMP + L-Aspartate <=> GDP + Orthophosphate + N6-(1,2-Dicarboxyethyl)-AMP (R01135, EC 6.3.4.4). Catalysed by adenylosuccinate synthase: purA (IALB_0823).
2. N6-(1,2-Dicarboxyethyl)-AMP => AMP. N6-(1,2-Dicarboxyethyl)-AMP <=> Fumarate + AMP (R01083, EC 4.3.2.2). Catalysed by adenylosuccinate lyase: purB (IALB_1483).
3. AMP <=> ADP. ATP + AMP <=> 2 ADP (R00127, EC 2.7.4.3). Catalysed by adenylate kinase: adk (IALB_1610).
4. ADP <=> ATP. ATP + NDP <=> ADP + Nucleoside triphosphate (R00331, EC 2.7.4.6). Catalysed by nucleoside-diphosphate kinase: ndk.

Deoxyribonucleotide biosynthesis, ADP/GDP/CDP/UDP => dATP/dGTP/dCTP/dUTP (module M00053, partly present)
1. ADP => dADP. dADP + Thioredoxin disulfide + H2O <=> Thioredoxin + ADP (R02017, EC 1.17.4.1). Catalysed by ribonucleoside-diphosphate reductase alpha chain: IALB_0948.
2. dADP <=> dATP. ATP + dADP <=> ADP + dATP (R01137, EC 2.7.4.6). Catalysed by nucleoside-diphosphate kinase: ndk.
3. New starting compound: GDP => dGDP. dGDP + Thioredoxin disulfide + H2O <=> GDP + Thioredoxin (R02019, EC 1.17.4.1). Catalysed by ribonucleoside-diphosphate reductase alpha chain: IALB_0948.
4. dGDP <=> dGTP. ATP + dGDP <=> ADP + dGTP (R01857, EC 2.7.4.6). Catalysed by nucleoside-diphosphate kinase: ndk.
5. New starting compound: CDP => dCDP. dCDP + Thioredoxin disulfide + H2O <=> Thioredoxin + CDP (R02024, EC 1.17.4.1). Catalysed by ribonucleoside-diphosphate reductase alpha chain: IALB_0948.
6. dCDP <=> dCTP. ATP + dCDP <=> ADP + dCTP (R02326, EC 2.7.4.6). Catalysed by nucleoside-diphosphate kinase: ndk.
7. New starting compound: UDP <=> dUDP. dUDP + Thioredoxin disulfide + H2O <=> Thioredoxin + UDP (R02018, EC 1.17.4.1). Catalysed by ribonucleoside-diphosphate reductase alpha chain: IALB_0948.
8. dUDP <=> dUTP. ATP + dUDP <=> ADP + dUTP (R02331, EC 2.7.4.6). Catalysed by nucleoside-diphosphate kinase: ndk.

Pyrimidine deoxyribonucleotide biosynthesis, UDP => dTTP (module M00938, partly present)
1. UDP <=> dUDP. Reaction R02018 (IALB_0948), as in step 7 of module M00053.
2. dUDP <=> dUTP. Reaction R02331 (ndk), as in step 8 of module M00053.
3. dUTP => dUMP. dUTP + H2O <=> dUMP + Diphosphate (R02100, EC 3.6.1.23). Catalysed by dUTP diphosphatase: dut (IALB_0751).
4. dUMP => dTMP. dUMP + 5,10-Methylenetetrahydrofolate <=> Dihydrofolate + dTMP (R02101, EC 2.1.1.45). Catalysed by thymidylate synthase: thyA (IALB_2115).
5. dTMP => dTDP. ATP + dTMP <=> ADP + dTDP (R02094, EC 2.7.4.9). Catalysed by dTMP kinase: tmk (IALB_1383).
6. dTDP <=> dTTP. ATP + dTDP <=> ADP + dTTP (R02093, EC 2.7.4.6). Catalysed by nucleoside-diphosphate kinase: ndk.

Adenine ribonucleotide degradation, AMP => Urate (module M00958, partly present)
1. AMP => IMP. Reaction R00181. No gene is listed for this step.
2. IMP => Inosine. IMP + H2O <=> Inosine + Orthophosphate (R01126, EC 3.1.3.5). Catalysed by 5'/3'-nucleotidase: IALB_2380.
3. From the substrate of step 1: AMP => Adenosine. AMP + H2O <=> Adenosine + Orthophosphate (R00183, EC 3.1.3.5). Catalysed by 5'/3'-nucleotidase: IALB_2380.
4. Adenosine => Inosine. Adenosine + H2O <=> Inosine + Ammonia (R01560, EC 3.5.4.4). Catalysed by adenosine deaminase: add (IALB_0785); purine-nucleoside/S-methyl-5'-thioadenosine phosphorylase / adenosine deaminase: IALB_2379.
5. Inosine <=> Hypoxanthine. Inosine + Orthophosphate <=> Hypoxanthine + alpha-D-Ribose 1-phosphate (R01863, EC 2.4.2.1). Catalysed by purine-nucleoside phosphorylase: punA (IALB_0471), IALB_0836; purine-nucleoside/S-methyl-5'-thioadenosine phosphorylase / adenosine deaminase: IALB_2379.
6. Hypoxanthine => Xanthine. Reaction R01768 or R01769. No gene is listed for this step.
7. Xanthine => Urate. Reaction R02103 or R02107. No gene is listed for this step.

Guanine ribonucleotide degradation, GMP => Urate (module M00959, partly present)
1. GMP => Guanosine. GMP + H2O <=> Guanosine + Orthophosphate (R01227, EC 3.1.3.5). Catalysed by 5'/3'-nucleotidase: IALB_2380.
2. Guanosine <=> Guanine. Guanosine + Orthophosphate <=> Guanine + alpha-D-Ribose 1-phosphate (R02147, EC 2.4.2.1). Catalysed by purine-nucleoside phosphorylase: punA, IALB_0836; purine-nucleoside/S-methyl-5'-thioadenosine phosphorylase / adenosine deaminase: IALB_2379.
3. Guanine => Xanthine. Reaction R01676. No gene is listed for this step.
4. Xanthine => Urate. Reaction R02103 or R02107. No gene is listed for this step.

Further reactions
* AMP => Adenine. AMP + H2O <=> Adenine + D-Ribose 5-phosphate (R00182, EC 3.2.2.4). Catalysed by AMP nucleosidase: amn (IALB_2166).
* Adenine <=> AMP. AMP + Diphosphate <=> Adenine + 5-Phospho-alpha-D-ribose 1-diphosphate (R00190, EC 2.4.2.7). Catalysed by adenine phosphoribosyltransferase: apt (IALB_1474).
* Hypoxanthine => IMP. IMP + Diphosphate <=> Hypoxanthine + 5-Phospho-alpha-D-ribose 1-diphosphate (R01132, EC 2.4.2.8). Catalysed by hypoxanthine phosphoribosyltransferase: hpt (IALB_2403).
* dGTP => Deoxyguanosine. dGTP + H2O <=> Deoxyguanosine + Triphosphate (R01856, EC 3.1.5.1). Catalysed by dGTPase: dgt (IALB_3092).
* dGMP => Deoxyguanosine. dGMP + H2O <=> Deoxyguanosine + Orthophosphate (R01968, EC 3.1.3.5). Catalysed by 5'/3'-nucleotidase: IALB_2380.
* Deoxyguanosine <=> Guanine. Deoxyguanosine + Orthophosphate <=> Guanine + 2-Deoxy-D-ribose 1-phosphate (R01969, EC 2.4.2.1). Catalysed by purine-nucleoside phosphorylase: punA, IALB_0836.
* Guanine => GMP. GMP + Diphosphate <=> Guanine + 5-Phospho-alpha-D-ribose 1-diphosphate (R01229, EC 2.4.2.8). Catalysed by hypoxanthine phosphoribosyltransferase: hpt.
* dGMP <=> dGDP. ATP + dGMP <=> ADP + dGDP (R02090, EC 2.7.4.8). Catalysed by guanylate kinase: gmk.
* Uracil => UMP. UMP + Diphosphate <=> Uracil + 5-Phospho-alpha-D-ribose 1-diphosphate (R00966, EC 2.4.2.9). Catalysed by uracil phosphoribosyltransferase: upp (IALB_1376); pyrimidine operon attenuation protein / uracil phosphoribosyltransferase: pyrR (IALB_2193).
* UMP => Uridine. UMP + H2O <=> Uridine + Orthophosphate (R00963, EC 3.1.3.5). Catalysed by 5'/3'-nucleotidase: IALB_2380.
* Uridine => UMP. ATP + Uridine <=> ADP + UMP (R00964, EC 2.7.1.48). Catalysed by uridine kinase: nrdD (IALB_0134).
* Uridine => UMP. GTP + Uridine <=> GDP + UMP (R00968, EC 2.7.1.48). Catalysed by uridine kinase: nrdD.
* Uridine <=> Uracil. Uridine + Orthophosphate <=> Uracil + alpha-D-Ribose 1-phosphate (R01876, EC 2.4.2.2). Catalysed by pyrimidine-nucleoside phosphorylase: IALB_0548.
* CMP => Cytidine. CMP + H2O <=> Cytidine + Orthophosphate (R00511, EC 3.1.3.5). Catalysed by 5'/3'-nucleotidase: IALB_2380.
* Cytidine => CMP. ATP + Cytidine <=> ADP + CMP (R00513, EC 2.7.1.48). Catalysed by uridine kinase: nrdD.
* CMP <=> CDP. ATP + CMP <=> ADP + CDP (R00512, EC 2.7.4.25). Catalysed by CMP/dCMP kinase: cmk (IALB_1062).
* Cytidine => CMP. GTP + Cytidine <=> GDP + CMP (R00517, EC 2.7.1.48). Catalysed by uridine kinase: nrdD.
* Cytidine => Uridine. Cytidine + H2O <=> Uridine + Ammonia (R01878, EC 3.5.4.5). Catalysed by cytidine deaminase: cdd (IALB_0839).
* Cytidine <=> Cytosine. Cytidine + Orthophosphate <=> Cytosine + alpha-D-Ribose 1-phosphate (R02296, EC 2.4.2.2). Catalysed by pyrimidine-nucleoside phosphorylase: IALB_0548.
* dCMP => dUMP. dCMP + H2O <=> dUMP + Ammonia (R01663, EC 3.5.4.12). Catalysed by dCMP deaminase: comEB (IALB_3015).
* dUMP => dUDP. ATP + dUMP <=> ADP + dUDP (R02098, EC 2.7.4.9). Catalysed by dTMP kinase: tmk.
* dUMP => Deoxyuridine. dUMP + H2O <=> Deoxyuridine + Orthophosphate (R02102, EC 3.1.3.5). Catalysed by 5'/3'-nucleotidase: IALB_2380.
* Deoxyuridine => dUMP. ATP + Deoxyuridine <=> ADP + dUMP (R02099, EC 2.7.1.21). Catalysed by thymidine kinase: tdk (IALB_0838).
* dCMP => Deoxycytidine. dCMP + H2O <=> Deoxycytidine + Orthophosphate (R01664, EC 3.1.3.5). Catalysed by 5'/3'-nucleotidase: IALB_2380.
* dCMP <=> dCDP. ATP + dCMP <=> ADP + dCDP (R01665, EC 2.7.4.25). Catalysed by CMP/dCMP kinase: cmk.
* Deoxycytidine => Deoxyuridine. Deoxycytidine + H2O <=> Deoxyuridine + Ammonia (R02485, EC 3.5.4.5). Catalysed by cytidine deaminase: cdd.
* dTMP => Thymidine. dTMP + H2O <=> Thymidine + Orthophosphate (R01569, EC 3.1.3.5). Catalysed by 5'/3'-nucleotidase: IALB_2380.
* Thymidine => dTMP. ATP + Thymidine <=> ADP + dTMP (R01567, EC 2.7.1.21). Catalysed by thymidine kinase: tdk.
* Thymidine <=> Thymine. Thymidine + Orthophosphate <=> Thymine + 2-Deoxy-D-ribose 1-phosphate (R01570, EC 2.4.2.2). Catalysed by pyrimidine-nucleoside phosphorylase: IALB_0548.
* dTTP => dTMP. dTTP + H2O <=> dTMP + Diphosphate (R11323, EC 3.6.1.-). Catalysed by nucleoside triphosphate pyrophosphatase: IALB_1684.
* Adenosine <=> Adenine. Adenosine + Orthophosphate <=> Adenine + alpha-D-Ribose 1-phosphate (R01561, EC 2.4.2.1). Catalysed by purine-nucleoside phosphorylase: punA, IALB_0836; purine-nucleoside/S-methyl-5'-thioadenosine phosphorylase / adenosine deaminase: IALB_2379.
* Xanthine => Xanthosine 5'-phosphate. Xanthosine 5'-phosphate + Diphosphate <=> Xanthine + 5-Phospho-alpha-D-ribose 1-diphosphate (R02142, EC 2.4.2.8). Catalysed by hypoxanthine phosphoribosyltransferase: hpt.
* Xanthosine 5'-phosphate => Xanthosine. Xanthosine 5'-phosphate + H2O <=> Xanthosine + Orthophosphate (R02719, EC 3.1.3.5). Catalysed by 5'/3'-nucleotidase: IALB_2380.
* Xanthosine <=> Xanthine. Xanthosine + Orthophosphate <=> Xanthine + alpha-D-Ribose 1-phosphate (R02297, EC 2.4.2.1). Catalysed by purine-nucleoside phosphorylase: punA, IALB_0836.
* UTP => UMP. UTP + H2O <=> UMP + Diphosphate (R00662, EC 3.6.1.-). Catalysed by nucleoside triphosphate pyrophosphatase: IALB_1684.
* CTP => CMP. CTP + H2O <=> CMP + Diphosphate (R00515, EC 3.6.1.-). Catalysed by nucleoside triphosphate pyrophosphatase: IALB_1684.
* XTP => Xanthosine 5'-phosphate. XTP + H2O <=> Xanthosine 5'-phosphate + Diphosphate (R02720, EC 3.6.1.66). Catalysed by XTP/dITP diphosphohydrolase: IALB_2354.
* dIDP <=> dITP. ATP + dIDP <=> ADP + dITP (R03530, EC 2.7.4.6). Catalysed by nucleoside-diphosphate kinase: ndk.
* dITP => 2'-Deoxyinosine 5'-phosphate. dITP + H2O <=> 2'-Deoxyinosine 5'-phosphate + Diphosphate (R03531, EC 3.6.1.66). Catalysed by XTP/dITP diphosphohydrolase: IALB_2354.
* 2'-Deoxyinosine 5'-phosphate => Deoxyinosine. 2'-Deoxyinosine 5'-phosphate + H2O <=> Deoxyinosine + Orthophosphate (R12958, EC 3.1.3.5). Catalysed by 5'/3'-nucleotidase: IALB_2380.
* Deoxyinosine <=> Hypoxanthine. Deoxyinosine + Orthophosphate <=> Hypoxanthine + 2-Deoxy-D-ribose 1-phosphate (R02748, EC 2.4.2.1). Catalysed by purine-nucleoside phosphorylase: punA, IALB_0836.
* IDP <=> ITP. ATP + IDP <=> ADP + ITP (R00722, EC 2.7.4.6). Catalysed by nucleoside-diphosphate kinase: ndk.
* dAMP <=> dADP. ATP + dAMP <=> ADP + dADP (R01547, EC 2.7.4.3). Catalysed by adenylate kinase: adk.
* dAMP => Deoxyadenosine. dAMP + H2O <=> Deoxyadenosine + Orthophosphate (R02088, EC 3.1.3.5). Catalysed by 5'/3'-nucleotidase: IALB_2380.
* Deoxyadenosine => Deoxyinosine. Deoxyadenosine + H2O <=> Deoxyinosine + Ammonia (R02556, EC 3.5.4.4). Catalysed by adenosine deaminase: add.
* Deoxyadenosine <=> Adenine. Deoxyadenosine + Orthophosphate <=> Adenine + 2-Deoxy-D-ribose 1-phosphate (R02557, EC 2.4.2.1). Catalysed by purine-nucleoside phosphorylase: punA, IALB_0836.

Modules complete in this genome
* Adenine ribonucleotide biosynthesis, IMP => ADP,ATP (M00049)
* Guanine ribonucleotide biosynthesis, IMP => GDP,GTP (M00050)
* Pyrimidine ribonucleotide biosynthesis, UMP => UDP/UTP,CDP/CTP (M00052)
